Alternate Carbon Metabolism in an organism or community that the file does not name
Subsystem of iAN840m (opencobra/cobratoolbox), a genome-scale metabolic model of an organism or community that the file does not name. It holds 78 reactions and 69 genes.

- D Ribulose 5 phosphate ⇌ D Arabinose 5 phosphate in the cytosol. arabinose 5 phosphate isomerase (EC 5.3.1.13), encoded by gutQ1.
- N Acetylneuraminate ⇌ N Acetyl D mannosamine + Pyruvate_C3H3O3 in the cytosol. N Acetylneuraminate lyase (EC 4.1.3.3), encoded by dapA1.
- S Methylmalonyl CoA + Pyruvate_C3H3O3 → Oxaloacetate_C4H2O5 + Propanoyl CoA in the cytosol. Methylmalonyl CoA transcarboxylase (EC 2.1.3.1), encoded by gapfilled.
- Phosphate_HO4P + Propanoyl CoA → CoA + Propanoyl phosphate in the cytosol. Phosphate_acetyltransferase (EC 2.3.1.8), encoded by pta.
- ADP_C10H12N5O10P2 + Propanoyl phosphate ⇌ ATP_C10H12N5O13P3 + Propionate n C30 in the cytosol. Propionate_kinase (EC 2.7.2.1), encoded by ackA.
- 2 Dehydro 3 deoxy D gluconate + ATP_C10H12N5O13P3 → 2 Dehydro 3 deoxy D gluconate 6 phosphate + ADP_C10H12N5O10P2 + H_H in the cytosol. 2 dehydro 3 deoxygluconokinase (EC 2.7.1.45), encoded by kdgK.
- ATP_C10H12N5O13P3 + D Galactose ⇌ ADP_C10H12N5O10P2 + alpha D Galactose 1 phosphate + H_H in the cytosol. galactokinase (EC 2.7.1.6), encoded by galK.
- ATP_C10H12N5O13P3 + D Ribose ⇌ ADP_C10H12N5O10P2 + H_H + alpha D Ribose 5 phosphate in the cytosol. ribokinase (EC 2.7.1.15), encoded by (rbsK1) or (rbsK5).
- ATP_C10H12N5O13P3 + D Xylulose ⇌ ADP_C10H12N5O10P2 + H_H + D Xylulose 5 phosphate in the cytosol. xylulokinase (EC 2.7.1.17), encoded by (xylB1) or (xylB2).
- 2 Dehydro D gluconate + H_H + Nicotinamide adenine dinucleotide reduced → D Gluconate + NAD+ in the cytosol. 2 dehydro D gluconate reductase (NADH) (EC 1.1.1.215), encoded by ldhA3.
- 5 Dehydro D gluconate + H_H + Nicotinamide adenine dinucleotide phosphate reduced ⇌ D Gluconate + NADP+ in the cytosol. 5 dehydro D gluconate reductase (EC 1.1.1.69), encoded by idnO.
- ATP_C10H12N5O13P3 + D Gluconate → 6 Phospho D gluconate + ADP_C10H12N5O10P2 + H_H in the cytosol. gluconokinase (EC 2.7.1.12), encoded by (gntV) or (idnK).
- 2 Dehydro D gluconate + H_H + Nicotinamide adenine dinucleotide phosphate reduced → D Gluconate + NADP+ in the cytosol. 2 dehydro D gluconate reductase (NADPH) (EC 1.1.1.215), encoded by ldhA3.
- 2 Dehydro L gulonate + H_H + Nicotinamide adenine dinucleotide reduced → L Idonate + NAD+ in the cytosol. 2 dehydro L gulonate reductase (NADH) (EC 1.1.1.215), encoded by ldhA3.
- 2 Dehydro L gulonate + H_H + Nicotinamide adenine dinucleotide phosphate reduced → L Idonate + NADP+ in the cytosol. 2 dehydro L gulonate reductase (NADPH) (EC 1.1.1.215), encoded by ldhA3.
- D Glyceraldehyde + H_H + Nicotinamide adenine dinucleotide reduced ⇌ Glycerol_C3H8O3 + NAD+ in the cytosol. alcohol dehydrogenase (glycerol) (EC 1.1.1.1), encoded by (adhC) or (adhE).
- ATP_C10H12N5O13P3 + Glycerol_C3H8O3 → ADP_C10H12N5O10P2 + Glycerol 3 phosphate + H_H in the cytosol. glycerol_kinase (EC 2.7.1.30), encoded by (glpK1) or (glpK2).
- 2 5 diketo D gluconate + H_H + Nicotinamide adenine dinucleotide phosphate reduced → 2 Dehydro L gulonate + NADP+ in the cytosol. 2,5 diketo D gluconate reductase (EC 1.1.1.274), encoded by dkgA and dkgB.
- 2 5 diketo D gluconate + H_H + Nicotinamide adenine dinucleotide reduced → 5 Dehydro D gluconate + NAD+ in the cytosol. 2,5 diketo D gluconate reductase (NADH) (EC 1.1.1.215), encoded by ldhA3.
- 2 5 diketo D gluconate + H_H + Nicotinamide adenine dinucleotide phosphate reduced → 5 Dehydro D gluconate + NADP+ in the cytosol. 2,5 diketo D gluconate reductase (NADPH) (EC 1.1.1.215), encoded by ldhA3.
- Dihydroxyacetone phosphate + H_H + Nicotinamide adenine dinucleotide phosphate reduced → Glycerol 3 phosphate + NADP+ in the cytosol. glycerol 3 phosphate dehydrogenase (NADP) (EC 1.1.1.94), encoded by gpsA.
- D Glucose 1 phosphate + H_H + UTP_C9H11N2O15P3 ⇌ Diphosphate_HO7P2 + UDPglucose_C15H22N2O17P2 in the cytosol. UTP glucose 1 phosphate uridylyltransferase (EC 2.7.7.9), encoded by (galF) or (galU1).
- UDPglucose_C15H22N2O17P2 ⇌ UDPgalactose_C15H22N2O17P2 in the cytosol. UDPglucose 4 epimerase (EC 5.1.3.2), encoded by galE.
- alpha D Galactose 1 phosphate + UDPglucose_C15H22N2O17P2 ⇌ D Glucose 1 phosphate + UDPgalactose_C15H22N2O17P2 in the cytosol. UDPglucose hexose 1 phosphate uridylyltransferase (EC 2.7.7.12), encoded by galT.
- Maltopentaose_C30H52O26 + Phosphate_HO4P ⇌ D Glucose 1 phosphate + Maltotetraose_C24H42O21 in the cytosol. Maltodextrin phosphorylase (maltopentaose) (EC 2.4.1.1), encoded by glgP.
- Maltohexaose_C36H62O31 + Phosphate_HO4P ⇌ D Glucose 1 phosphate + Maltopentaose_C30H52O26 in the cytosol. Maltodextrin phosphorylase (maltohexaose) (EC 2.4.1.1), encoded by glgP.
- Maltoheptaose_C42H72O36 + Phosphate_HO4P ⇌ D Glucose 1 phosphate + Maltohexaose_C36H62O31 in the cytosol. Maltodextrin phosphorylase (maltoheptaose) (EC 2.4.1.1), encoded by glgP.
- D Glucose 1 phosphate ⇌ D Glucose 6 phosphate in the cytosol. phosphoglucomutase (EC 5.4.2.2), encoded by pgm.
- Maltose_C12H22O11 + Maltohexaose_C36H62O31 → D Glucose + Maltoheptaose_C42H72O36 in the cytosol. Amylomaltase_(maltohexaose) (EC 2.4.1.25), encoded by malQ.
- D Fructose ⇌ D Glucose in the cytosol. xylose_isomerase (EC 5.3.1.5), encoded by xylA.
- H2O_H2O + Maltoheptaose_C42H72O36 → D Glucose + Maltohexaose_C36H62O31 in the cytosol. Maltodextrin glucosidase (maltoheptaose) (EC 3.2.1.20), encoded by (YP3545) or (malZ).
- H2O_H2O + Maltohexaose_C36H62O31 → D Glucose + Maltopentaose_C30H52O26 in the cytosol. Maltodextrin glucosidase (maltohexaose) (EC 3.2.1.20), encoded by (YP3545) or (malZ).
- Maltose_C12H22O11 + Maltopentaose_C30H52O26 → D Glucose + Maltohexaose_C36H62O31 in the cytosol. Amylomaltase_(maltopentaose) (EC 2.4.1.25), encoded by malQ.
- H2O_H2O + Maltopentaose_C30H52O26 → D Glucose + Maltotetraose_C24H42O21 in the cytosol. Maltodextrin glucosidase (maltopentaose) (EC 3.2.1.20), encoded by (YP3545) or (malZ).
- Maltose_C12H22O11 + Maltotetraose_C24H42O21 → D Glucose + Maltopentaose_C30H52O26 in the cytosol. Amylomaltase_(maltotetraose) (EC 2.4.1.25), encoded by malQ.
- H2O_H2O + Maltotetraose_C24H42O21 → D Glucose + Maltotriose_C18H32O16 in the cytosol. Maltodextrin glucosidase (maltotetraose) (EC 3.2.1.20), encoded by (YP3545) or (malZ).
- Maltose_C12H22O11 + Maltotriose_C18H32O16 → D Glucose + Maltotetraose_C24H42O21 in the cytosol. Amylomaltase_(maltotriose) (EC 2.4.1.25), encoded by malQ.
- H2O_H2O + Maltotriose_C18H32O16 → D Glucose + Maltose_C12H22O11 in the cytosol. Maltodextrin glucosidase (maltotriose) (EC 3.2.1.20), encoded by (YP3545) or (malZ).
- Dihydroxyacetone phosphate + H_H + Nicotinamide adenine dinucleotide reduced → Glycerol 3 phosphate + NAD+ in the cytosol. glycerol 3 phosphate dehydrogenase (NAD) (EC 1.1.1.94), encoded by gpsA.
- H_H + Hydroxypyruvate_C3H3O4 + Nicotinamide adenine dinucleotide reduced → R Glycerate + NAD+ in the cytosol. Hydroxypyruvate reductase (NADH) (EC 1.1.1.81), encoded by ldhA2.
- H_H + Hydroxypyruvate_C3H3O4 + Nicotinamide adenine dinucleotide phosphate reduced → R Glycerate + NADP+ in the cytosol. Hydroxypyruvate reductase (NADPH) (EC 1.1.1.81), encoded by ldhA2.
- D Mannitol 1 phosphate + NAD+ ⇌ D Fructose 6 phosphate + H_H + Nicotinamide adenine dinucleotide reduced in the cytosol. mannitol 1 phosphate 5 dehydrogenase (EC 1.1.1.17), encoded by mtlD2.
- D Mannose 6 phosphate ⇌ D Fructose 6 phosphate in the cytosol. mannose 6 phosphate isomerase (EC 5.3.1.8), encoded by manA.
- D Mannonate + NAD+ ⇌ D Fructuronate + H_H + Nicotinamide adenine dinucleotide reduced in the cytosol. Mannonate_oxidoreductase (EC 1.1.1.57), encoded by mtlD1.
- D Glucuronate ⇌ D Fructuronate in the cytosol. glucuronate isomerase (D glucuronate) (EC 5.3.1.12), encoded by uxaC.
- D Altronate + NAD+ ⇌ H_H + Nicotinamide adenine dinucleotide reduced + D Tagaturonate in the cytosol. tagaturonate_reductase (EC 1.1.1.58), encoded by uxaB.
- 2 5 diketo D gluconate + H_H + Nicotinamide adenine dinucleotide phosphate reduced → 2 Dehydro D gluconate + NADP+ in the cytosol. 2,5 diketo D gluconate reductase (EC 1.1.1.274), encoded by dkgA and dkgB.
- D Galacturonate ⇌ D Tagaturonate in the cytosol. glucuronate isomerase (D galacturonate) (EC 5.3.1.12), encoded by uxaC.
- L Ribulose 5 phosphate ⇌ D Xylulose 5 phosphate in the cytosol. L ribulose phosphate 4 epimerase (EC 5.1.3.4), encoded by (YP0360) or (YP2029).
- alpha D Ribose 1 phosphate ⇌ alpha D Ribose 5 phosphate in the cytosol. phosphopentomutase (EC 5.4.2.7), encoded by deoB.
- ATP_C10H12N5O13P3 + D Fructose 1 phosphate → ADP_C10H12N5O10P2 + D Fructose 1 6 bisphosphate + H_H in the cytosol. fructose 1 phosphate kinase (EC 2.7.1.56), encoded by fruK.
- ATP_C10H12N5O13P3 + D Tagatose 6 phosphate → ADP_C10H12N5O10P2 + H_H + D Tagatose 1 6 biphosphate in the cytosol. Phosphofructokinase (EC 2.7.1.11, 2.7.1.144), encoded by (agaZ) or (pfkA).
- D Tagatose 1 6 biphosphate ⇌ Dihydroxyacetone phosphate + Glyceraldehyde 3 phosphate in the cytosol. Tagatose bisphosphate aldolase (EC 4.1.2.40), encoded by gatY.
- L Rhamnulose 1 phosphate ⇌ Dihydroxyacetone phosphate + L Lactaldehyde in the cytosol. Rhamnulose 1 phosphate aldolase (EC 4.1.2.19), encoded by rhaD.
- H2O_H2O + L Lactaldehyde + NAD+ → 2 H_H + L Lactate + Nicotinamide adenine dinucleotide reduced in the cytosol. lactaldehyde_dehydrogenase (EC 1.2.1.22), no gene assigned.
- ATP_C10H12N5O13P3 + L Ribulose → ADP_C10H12N5O10P2 + H_H + L Ribulose 5 phosphate in the cytosol. L ribulokinase (L ribulose) (EC 2.7.1.16), encoded by araB1.
- L Xylulose 5 phosphate ⇌ L Ribulose 5 phosphate in the cytosol. L xylulose 5 phosphate 3 epimerase (EC 5.-.-.-, 5.1.3.22), encoded by sgbU.
- ATP_C10H12N5O13P3 + L Rhamnulose → ADP_C10H12N5O10P2 + H_H + L Rhamnulose 1 phosphate in the cytosol. rhamnulokinase (EC 2.7.1.5), encoded by rhaB.
- D Altronate → 2 Dehydro 3 deoxy D gluconate + H2O_H2O in the cytosol. altronate_hydrolase (EC 4.2.1.7), encoded by uxaA.
- D Mannonate ⇌ 2 Dehydro 3 deoxy D gluconate + H2O_H2O in the cytosol. D mannonate hydrolyase (EC 4.2.1.8), encoded by uxuA.
- N Acetyl D glucosamine 6 phosphate + H2O_H2O → Acetate_C2H3O2 + D Glucosamine 6 phosphate in the cytosol. N acetylglucosamine 6 phosphate deacetylase (EC 3.5.1.25), encoded by nagA.
- D Glucosamine 6 phosphate + H2O_H2O → D Fructose 6 phosphate + Ammonium_H4N in the cytosol. glucosamine 6 phosphate deaminase (EC 3.5.99.6), encoded by nagB.
- Butanoyl CoA + FAD + H2O_H2O + NAD+ → Acetoacetyl CoA + FADH2 + H_H + Nicotinamide adenine dinucleotide reduced in the cytosol. fatty acid oxidation (Butanoyl CoA ) (EC 1.1.1.35, 4.2.1.17, 1.3.99.-), encoded by (fadB and fadE) or (fadJ and fadE).
- H2O_H2O + Melibiose_C12H22O11 → D Galactose + D Glucose in the cytosol. a galactosidase (melibiose) (EC 3.2.1.22, 3.2.1.20), encoded by (YP3545) or (malZ) or (galA).
- 2 Phosphoglycolate + H2O_H2O → Glycolate_C2H3O3 + Phosphate_HO4P in the cytosol. Phosphoglycolate_phosphatase (EC 3.1.3.18), encoded by gph.
- H2O_H2O + alpha alpha Trehalose 6 phosphate → D Glucose 6 phosphate + D Glucose in the cytosol. trehalose 6 phosphate hydrolase (EC 3.2.1.93), encoded by treC.
- L Arabinose ⇌ L Ribulose in the cytosol. L arabinose isomerase (EC 5.3.1.4), encoded by araA.
- Hydroxypyruvate_C3H3O4 ⇌ 2 Hydroxy 3 oxopropanoate in the cytosol. hydroxypyruvate_isomerase (EC 5.3.1.22), encoded by hfi1.
- Succinyl CoA → R Methylmalonyl CoA in the cytosol. Methylmalonyl CoA mutase (EC 5.4.99.2), encoded by gapfilled.
- R Methylmalonyl CoA ⇌ S Methylmalonyl CoA in the cytosol. methylmalonyl CoA epimerase (EC 5.1.99.1), encoded by gapfilled.
- 2 Oxobutanoate + CoA → Formate_CH1O2 + Propanoyl CoA in the cytosol. 2 Oxobutanoate formate lyase (EC 2.3.1.54), encoded by pflB.
- D Mannose 1 phosphate ⇌ D Mannose 6 phosphate in the cytosol. phosphomannomutase (EC 5.4.2.8), encoded by (manB1) or (manB2).
- 2 Deoxy D ribose 1 phosphate ⇌ 2 Deoxy D ribose 5 phosphate in the cytosol. phosphopentomutase 2 (deoxyribose) (EC 5.4.2.7), encoded by deoB.
- 2 Deoxy D ribose 5 phosphate → Acetaldehyde_C2H4O + Glyceraldehyde 3 phosphate in the cytosol. deoxyribose phosphate aldolase (EC 4.1.2.4), encoded by (deoC1) or (deoC2) or (deoC3).
- Acetaldehyde_C2H4O + CoA + NAD+ → Acetyl CoA + H_H + Nicotinamide adenine dinucleotide reduced in the cytosol. acetaldehyde dehydrogenase (acetylating) (EC 1.2.1.10), encoded by adhE.
- L Rhamnose ⇌ L Rhamnulose in the cytosol. L rhamnose isomerase (EC 5.3.1.14), encoded by rhaA.
- 2 Oxoglutarate + O2_O2 + Taurine_C2H7NO3S → Aminoacetaldehyde_C2H6NO + CO2_CO2 + H_H + Sulfite_O3S + Succinate_C4H4O4 in the cytosol. Taurine_dioxygenase (EC 1.14.11.17), encoded by tauD.
- D Xylose ⇌ D Xylulose in the cytosol. xylose_isomerase (EC 5.3.1.5), encoded by xylA.